Lactobacillus brevis strain CRL 2013 (Tjmoutinho/Lactobacillus): Sphingolipid metabolism
Organism: Levilactobacillus brevis
4 reactions and 4 genes.
The model file names no subsystems; reactions are grouped by the subsystem or pathway that their identifiers have in BiGG, VMH, KEGG or MetaCyc, so a group may be only a fragment of its pathway.

- H2O + LacCer <-> Galactose + Glucocerebroside in the cytosol. beta-D-Galactosyl-1,4-beta-D-glucosylceramide galactohydrolase (EC 3.2.1.23), encoded by 1580__SBML_DOTtSBML_DOT__peg_._1156.
- H2O + LacCer <-> beta D-Galactose + Glucocerebroside in the cytosol. beta-D-Galactosyl-1,4-beta-D-glucosylceramide galactohydrolase (EC 3.2.1.23), encoded by 1580__SBML_DOTtSBML_DOT__peg_._1156.
- H2O + Sphingomyelin <-> H+ + Ceramide + Phosphocholine in the cytosol. Sphingomyelin cholinephosphohydrolase (EC 3.1.4.12), encoded by 1580__SBML_DOTtSBML_DOT__peg_._322.
- Neu5Ac + Cerebroside <-> H2O + GM4 in the cytosol. Acylneuraminyl hydrolase (EC 3.2.1.18), encoded by 1580__SBML_DOTtSBML_DOT__peg_._1154 or 1580__SBML_DOTtSBML_DOT__peg_._517.